One subsystem of MGYG000313469.gff (ParkinsonLab/ChickenGIT_modeling), a genome-scale metabolic model of an organism or community that the file does not name: 21 reactions and 6 genes.

reaction | equation | compartment | EC | gene rule | PMID
ATP:acetate phosphotransferase | ATP + Acetate <-> ADP + Acetylphosphate | cytosol | 2.7.2.1 | MGYG000313469_91_4416_3232 | -
acetyl-CoA:phosphate acetyltransferase | Phosphate + Acetyl-CoA <-> CoA + Acetylphosphate | cytosol | 2.3.1.8 | MGYG000313469_91_5424_4438 | -
Ethanol:NAD+ oxidoreductase | NAD + Ethanol <-> H+ + NADH + Acetaldehyde | cytosol | 1.1.1.1 | MGYG000313469_40_12112_9524 | -
acetaldehyde:NAD+ oxidoreductase (CoA-acetylating) | NAD + CoA + Acetaldehyde <-> H+ + Acetyl-CoA + NADH | cytosol | 1.2.1.10 | MGYG000313469_40_12112_9524 | -
Glycerol:NAD+ oxidoreductase | NAD + Glycerol <-> H+ + NADH + D-Glyceraldehyde | cytosol | 1.1.1.1 | MGYG000313469_40_12112_9524 or MGYG000313469_7_7186_6131 | -
butanal:NAD+ oxidoreductase (CoA-acylating) | NAD + CoA + Butanal <-> H+ + NADH + Butyryl-CoA | cytosol | 1.2.1.57 | MGYG000313469_40_12112_9533 | -
Retinol:NAD+ oxidoreductase | NAD + Retinol <-> H+ + NADH + Retinal | cytosol | 1.1.1.1 | MGYG000313469_40_12112_9524 | -
Propane-1,3-diol:NAD+ 1-oxidoreductase | H+ + NADH + Propanal <-> NAD + Optal | cytosol | 1.1.1.1 | MGYG000313469_40_12112_9524 or MGYG000313469_72_3470_2340 | -
Phenylethylalcohol:NAD+ oxidoreductase | NAD + 2-phenylethanol <-> H+ + NADH + alpha-Tolualdehyde | cytosol | 1.1.1.1 | MGYG000313469_40_12112_9524 | -
4-Hydroxyphenylethanol:NAD+ oxidoreductase | NAD + Tyrosol <-> H+ + NADH + 4-Hydroxyphenylacetaldehyde | cytosol | 1.1.1.1 | MGYG000313469_40_12112_9524 | -
rxn03282 | NAD + 5beta-Cholestane-3alpha,7alpha,26-triol <-> H+ + NADH + 3alpha,7alpha-Dihydroxy-5beta-cholestan-26-al | cytosol | 1.1.1.1 | MGYG000313469_40_12112_9524 | -
3,4-Dihydroxyphenylethyleneglycol:NAD+ oxidoreductase | NAD + 3,4-Dihydroxyphenylethyleneglycol <-> H+ + NADH + 3,4-Dihydroxymandelaldehyde | cytosol | 1.1.1.1 | MGYG000313469_40_12112_9524 | -
3-Methylbutanol:NAD(P) oxidoreductase | NAD + Isoamyl alcohol <-> H+ + NADH + 3-Methylbutanal | cytosol | 1.1.1.1 | MGYG000313469_40_12112_9524 | -
1-hydroxymethylnaphthalene:NAD+ oxidoreductase | NAD + 1-Naphthalenemethanol <-> H+ + NADH + 1-Naphthaldehyde | cytosol | 1.1.1.1 | MGYG000313469_40_12112_9524 | -
(2-naphthyl)methanol:NAD+ oxidoreductase | NAD + (2-Naphthyl)methanol <-> H+ + NADH + 2-Naphthaldehyde | cytosol | 1.1.1.1 | MGYG000313469_40_12112_9524 | -
Trichloroethanol:NAD+ oxidoreductase | H+ + NADH + Chloral hydrate -> H2O + NAD + Trichloroethanol | cytosol | 1.1.1.1 | MGYG000313469_40_12112_9524 | -
alcophosphamide:NAD+ oxidoreductase | H+ + NADH + Aldophosphamide <-> NAD + Alcophosphamide | cytosol | 1.1.1.1 | MGYG000313469_40_12112_9524 | -
2-phenyl-1,3-propanediol monocarbamate:NAD+ oxidoreductase | NAD + 2-Phenyl-1,3-propanediol monocarbamate <-> H+ + NADH + 3-Carbamoyl-2-phenylpropionaldehyde | cytosol | 1.1.1.1 | MGYG000313469_40_12112_9524 | -
4-hydroxy-5-phenyltetrahydro-1,3-oxazin-2-one:NAD+ oxidoreductase | NAD + 4-Hydroxy-5-phenyltetrahydro-1,3-oxazin-2-one <-> H+ + NADH + 5-Phenyl-1,3-oxazinane-2,4-dione | cytosol | 1.1.1.1 | MGYG000313469_40_12112_9524 | -
trans-3-Chloro-2-propene-1-ol:NAD+ oxidoreductase | NAD + trans-3-Chloro-2-propene-1-ol <-> H+ + NADH + 3-Chloroallyl aldehyde | cytosol | 1.1.1.1 | MGYG000313469_40_12112_9524 | -
cis-3-Chloro-2-propene-1-ol:NAD+ oxidoreductase | NAD + cis-3-Chloro-2-propene-1-ol <-> H+ + NADH + cis-3-Chloroallyl aldehyde | cytosol | 1.1.1.1 | MGYG000313469_40_12112_9524 | -

Genes: MGYG000313469_40_12112_9524, MGYG000313469_91_5424_4438, MGYG000313469_91_4416_3232, MGYG000313469_7_7186_6131, MGYG000313469_40_12112_9533, MGYG000313469_72_3470_2340

Subsystem: ethanolamine utilization